Path2Models BMID000000140872: Steroid biosynthesis
Organism: Lactobacillus fermentum (strain NBRC 3956 / LMG 18251)
2 reactions and 1 gene.
The model assigns no subsystems; reactions are grouped by the KEGG pathway of their KEGG reaction, so a group may be only a fragment of its pathway. Arrows are two-way because the pipeline did not curate directions.

reaction | equation | compartment | EC | gene rule | PMID
MNXR59177_i: farnesyl-diphosphate:farnesyl-diphosphate farnesyltransferase | 2 Farnesyl diphosphate ⇌ diphosphate(3-) + presqualene diphosphate | intracellular | 2.5.1.-, 2.5.1.103, 2.5.1.21, 2.5.1.96 | MetaCyc_GJ2S_1856_MONOMER | -
MNXR8602_i: presqualene-diphosphate diphosphate-lyase (reducing, squalene-forming) | H(+) + presqualene diphosphate + NADPH ⇌ diphosphate(3-) + squalene + NADP(+) | intracellular | 1.3.1.-, 1.3.1.96, 2.5.1.21 | MetaCyc_GJ2S_1856_MONOMER | -